One subsystem of 1262932.0 (lanl/friendlyNets), a genome-scale metabolic model of Prevotella sp. CAG:604: 10 reactions and 8 genes.
The model file names no subsystems; reactions are grouped by the subsystem or pathway that their identifiers have in BiGG, VMH, KEGG or MetaCyc, so a group may be only a fragment of its pathway.

1. L-Tyrosine:2-oxoglutarate aminotransferase, EC 2.6.1.1, 2.6.1.5, 2.6.1.57
   2-Oxoglutarate + L-Tyrosine <-> L-Glutamate + p-hydroxyphenylpyruvate  (cytosol)
   Genes: CDA55663.1 or CDA55663.1 or CDA53739.1 or CDA55663.1 or CDA58222.1

2. Chorismate hydroxymutase, EC 5.4.4.2, 5.4.99.6
   Chorismate <-> Isochorismate  (cytosol)
   Genes: CDA57868.1 or CDA57868.1

3. 2-succinyl-5-enolpyruvyl-6-hydroxy-3-cyclohexene-1-carboxylate synthase, EC 2.2.1.9
   Isochorismate + 2-Oxoglutarate + H+ -> 2-Succinyl-5-enolpyruvyl-6-hydroxy-3-cyclohexene-1-carboxylate + CO2  (cytosol)
   Genes: CDA57869.1

4. 2-succinyl-6-hydroxy-2,4-cyclohexadiene-1-carboxylate synthase, EC 4.2.99.20
   2-Succinyl-5-enolpyruvyl-6-hydroxy-3-cyclohexene-1-carboxylate -> Pyruvate + SHCHC  (cytosol)

5. (1R,6R)-6-hydroxy-2-succinylcyclohexa-2,4-diene-1-carboxylate hydrolyase (2-succinylbenzoate-forming), EC 4.2.1.113
   SHCHC -> H2O + Succinylbenzoate  (cytosol)
   Genes: CDA57847.1

6. O-Succinylbenzoate:CoA ligase (AMP-forming), EC 6.2.1.26
   Succinylbenzoate + ATP + CoA -> Succinylbenzoyl-CoA + PPi + AMP + H+  (cytosol)
   Genes: CDA57846.1

7. all-trans-octaprenyl-diphosphate:4-hydroxybenzoate 3-octaprenyltransferase, EC 2.5.1.-, 2.5.1.39
   4-Hydroxybenzoate + Farnesylfarnesylgeraniol -> 3-Octaprenyl-4-hydroxybenzoate + PPi + H+  (cytosol)

8. rxn03396, EC 1.14.13.-
   2-Octaprenyl-6-methoxyphenol + NADPH + O2 -> H2O + NADP + H+ + 2-Octaprenyl-6-methoxy-1,4-benzoquinone  (cytosol)

9. rxn03397_c0, EC 2.1.1.201
   2-Octaprenyl-6-methoxy-1,4-benzoquinone + S-Adenosyl-L-methionine -> 2-Octaprenyl-3-methyl-6-methoxy-1,4-benzoquinone + S-Adenosyl-homocysteine + H+  (cytosol)
   Genes: CDA54367.1

10. 2-Octaprenyl-3-methyl-6-methoxy-1,4-benzoquinone ,NADPH2:oxygen oxidoreductase, EC 1.14.13.-
   NADPH + O2 + H+ + 2-Octaprenyl-3-methyl-6-methoxy-1,4-benzoquinone -> 2-Octaprenyl-3-methyl-5-hydroxy-6-methoxy-1,4-benzoquinone + H2O + NADP  (cytosol)

Subsystem: Ubiquinone and other terpenoid-quinone biosynthesis